L-serine degradation in an organism or community that the file does not name
Subsystem of R_gnavus (DriesClose/Validation-PaRMMoSaHN), a genome-scale metabolic model of an organism or community that the file does not name. It holds 3 reactions and 2 genes.

- L-Serine -> Pyruvate + NH3 in the cytosol. L-serine ammonia-lyase (EC 4.3.1.19, 4.2.1.16), encoded by BPNJPA_06805 and BPNJPA_06810.
- L-Serine <-> H2O + Dehydroalanine in the cytosol. L-Serine hydro-lyase (deaminating) (EC 4.3.1.17, 4.2.1.13), encoded by BPNJPA_06805 and BPNJPA_06810.
- H2O + Dehydroalanine -> Pyruvate + NH3 in the cytosol. 2-Aminoacrylate aminohydrolase (EC 4.3.1.17, 4.2.1.13), encoded by BPNJPA_06805 and BPNJPA_06810.

Genes: BPNJPA_06805, BPNJPA_06810